A KEGG organism pathway
Organism: Selenomonas sp. oral taxon 136 (Prokaryotes > Bacteria > other Bacillota > Selenomonas)
Genes are placed on KEGG's reference pathway by orthology. The organism may not use every step.

## Genes
  AXE86_02310: cysteine desulfurase NifS [K04487; EC 2.8.1.7]
  AXE86_00065: tRNA(5-methylaminomethyl-2-thiouridylate)-methyltransferase [K00566; EC 2.8.1.13]
  AXE86_03770: cyclic pyranopterin phosphate synthase MoaA [K03639; EC 4.1.99.22]
  AXE86_03785: cyclic pyranopterin monophosphate synthase accessory protein [K03637; EC 4.6.1.17]
  AXE86_03765: molybdenum cofactor biosynthesis protein [K03831; EC 2.7.7.75]

This pathway is Sulfur relay system - Selenomonas sp. oral taxon 136.
KEGG pathway selo04122
Class: Genetic Information Processing > Folding, sorting and degradation
